One subsystem of Path2Models BMID000000141209, a genome-scale metabolic model of Streptococcus gallolyticus (strain ATCC BAA-2069): 24 reactions and 12 genes.
The model assigns no subsystems; reactions are grouped by the KEGG pathway of their KEGG reaction, so a group may be only a fragment of its pathway. Arrows are two-way because the pipeline did not curate directions.

- H2O + citraconate(2-) <=> D-erythro-3-methylmalate(2-) in the intracellular. R03898 (EC 4.2.1.35), encoded by SGGBAA2069_c07340 or SGGBAA2069_c07350.
- NADH(2-) + CO(2) + 2-oxobutanoate <=> D-erythro-3-methylmalate(2-) + NAD(+) in the intracellular. (2R,3S)-3-methylmalate:NAD+ oxidoreductase (EC 1.1.1.85, 1.1.1.n5), encoded by SGGBAA2069_c07320.
- H(+) + NADH(2-) + (2S)-2-isopropyl-3-oxosuccinate(2-) <=> NAD(+) + (2R,3S)-3-isopropylmalate(2-) in the intracellular. 3-Isopropylmalate:NAD+ oxidoreductase (EC 1.1.1.85), encoded by SGGBAA2069_c07320.
- (2R,3S)-3-isopropylmalate(2-) <=> 2-isopropylmaleate(2-) + H2O in the intracellular. 3-Isopropylmalate hydro-lyase (EC 4.2.1.33), encoded by SGGBAA2069_c07340 or SGGBAA2069_c07350.
- (2S)-2-isopropylmalate(2-) <=> 2-isopropylmaleate(2-) + H2O in the intracellular. 2-Isopropylmalate hydro-lyase (EC 4.2.1.33), encoded by SGGBAA2069_c07340 or SGGBAA2069_c07350.
- H(+) + NADH(2-) + NH4(+) + 4-methyl-2-oxopentanoate <=> L-leucine zwitterion + H2O + NAD(+) in the intracellular. L-leucine:NAD+ oxidoreductase (deaminating) (EC 1.4.1.9), encoded by SGGBAA2069_c09540.
- 4-methyl-2-oxopentanoate + L-glutamate <=> L-leucine zwitterion + 2-oxoglutarate in the intracellular. L-Leucine:2-oxoglutarate aminotransferase (EC 2.6.1.42, 2.6.1.6, 2.6.1.67), encoded by SGGBAA2069_c09540.
- 3-methyl-2-oxobutanoate + L-glutamate <=> L-valine zwitterion + 2-oxoglutarate in the intracellular. L-Valine:2-oxoglutarate aminotransferase (EC 2.6.1.42, 2.6.1.6), encoded by SGGBAA2069_c09540 or SGGBAA2069_c18300.
- 2-oxoglutarate + L-isoleucine zwitterion <=> (S)-3-methyl-2-oxovalerate + L-glutamate in the intracellular. L-Isoleucine:2-oxoglutarate aminotransferase (EC 2.6.1.42, 2.6.1.67), encoded by SGGBAA2069_c09540.
- H2O + (S)-3-methyl-2-oxovalerate <=> (2R,3R)-2,3-dihydroxy-3-methylpentanoate in the intracellular. (R)-2,3-Dihydroxy-3-methylpentanoate hydro-lyase (EC 4.2.1.9), encoded by SGGBAA2069_c02920.
- H(+) + (R)-3-hydroxy-3-methyl-2-oxopentanoate + NADPH <=> (2R,3R)-2,3-dihydroxy-3-methylpentanoate + NADP(+) in the intracellular. (R)-2,3-Dihydroxy-3-methylpentanoate:NADP+ oxidoreductase (isomerizing) (EC 1.1.1.86), encoded by SGGBAA2069_c02950.
- H(+) + 3-hydroxy-3-methyl-2-oxobutanoate + NADPH <=> NADP(+) + 2,3-dihydroxy-3-methylbutanoate in the intracellular. (R)-2,3-Dihydroxy-3-methylbutanoate:NADP+ oxidoreductase (isomerizing) (EC 1.1.1.86), encoded by SGGBAA2069_c02950.
- 2,3-dihydroxy-3-methylbutanoate <=> H2O + 3-methyl-2-oxobutanoate in the intracellular. 2,3-Dihydroxy-3-methylbutanoate hydro-lyase (EC 4.2.1.9), encoded by SGGBAA2069_c02920.
- H2O + acetyl-CoA(4-) + 3-methyl-2-oxobutanoate <=> H(+) + CoA + (2S)-2-isopropylmalate(2-) in the intracellular. acetyl-CoA:3-methyl-2-oxobutanoate C-acetyltransferase (thioester-hydrolysing, carboxymethyl-forming) (EC 2.3.3.13, 4.1.3.12), encoded by SGGBAA2069_c07310.
- 3-methyl-2-oxobutanoate + L-alanine zwitterion <=> L-valine zwitterion + pyruvate in the intracellular. L-Valine:pyruvate aminotransferase (EC 2.6.1.66), encoded by SGGBAA2069_c18300 or SGGBAA2069_c09540.
- H(+) + 2-oxobutanoate + pyruvate <=> (S)-2-hydroxy-2-ethyl-3-oxobutanoate + CO(2) in the intracellular. pyruvate:2-oxobutanoate acetaldehydetransferase (decarboxylating) (EC 2.2.1.6, 4.1.3.18), encoded by SGGBAA2069_c02930 or SGGBAA2069_c02940 or SGGBAA2069_c08140.
- (S)-2-hydroxy-2-ethyl-3-oxobutanoate <=> (R)-3-hydroxy-3-methyl-2-oxopentanoate in the intracellular. (S)-2-Aceto-2-hydroxybutanoate:NADP+ oxidoreductase (isomerizing) (EC 1.1.1.86, 5.4.99.3), encoded by SGGBAA2069_c02950.
- H(+) + 2 pyruvate <=> CO(2) + 2-acetyllactate in the intracellular. pyruvate:pyruvate acetaldehydetransferase (decarboxylating) (EC 2.2.1.6, 4.1.3.18), encoded by SGGBAA2069_c02930 or SGGBAA2069_c02940 or SGGBAA2069_c08140.
- 3-hydroxy-3-methyl-2-oxobutanoate <=> 2-acetyllactate in the intracellular. 2-Acetolactate methylmutase (EC 1.1.1.86, 5.4.99.3), encoded by SGGBAA2069_c02950.
- H(+) + (2S)-2-isopropyl-3-oxosuccinate(2-) <=> CO(2) + 4-methyl-2-oxopentanoate in the intracellular. R01652 (EC 1.1.1.85), encoded by SGGBAA2069_c07320.
- H(+) + NADH(2-) + NH4(+) + 3-methyl-2-oxobutanoate <=> L-valine zwitterion + H2O + NAD(+) in the intracellular. L-Valine:NAD+ oxidoreductase(deaminating) (EC 1.4.1.23, 1.4.1.9), encoded by SGGBAA2069_c09540 or SGGBAA2069_c18300.
- H2O + L-isoleucine zwitterion + NAD(+) <=> H(+) + NADH(2-) + NH4(+) + (S)-3-methyl-2-oxovalerate in the intracellular. L-Isoleucine:NAD+ oxidoreductase(deaminating) (EC 1.4.1.9), encoded by SGGBAA2069_c09540.
- NH4(+) + 2-oxobutanoate <=> L-threonine zwitterion in the intracellular. L-threonine ammonia-lyase (2-oxobutanoate-forming) (EC 4.3.1.19), encoded by SGGBAA2069_c02960.
- H2O + citraconate(2-) <=> D-citramalate(2-) in the intracellular. (R)-2-Methylmalate hydro-lyase (EC 4.2.1.35), encoded by SGGBAA2069_c07340 or SGGBAA2069_c07350.

Genes: SGGBAA2069_c02960, SGGBAA2069_c09540, SGGBAA2069_c18300, SGGBAA2069_c07340, SGGBAA2069_c07350, SGGBAA2069_c07320, SGGBAA2069_c02950, SGGBAA2069_c07310, SGGBAA2069_c02920, SGGBAA2069_c02930, SGGBAA2069_c02940, SGGBAA2069_c08140

Subsystem: Valine, leucine and isoleucine biosynthesis